Glyoxylate and dicarboxylate metabolism in an organism or community that the file does not name
Subsystem of bin2.mdl (vicru93/Community-scale-metabolic-modelling-in-AD), a genome-scale metabolic model of an organism or community that the file does not name. It holds 4 reactions and 10 genes.
The model file names no subsystems; reactions are grouped by the subsystem or pathway that their identifiers have in BiGG, VMH, KEGG or MetaCyc, so a group may be only a fragment of its pathway.

reaction | equation | compartment | EC | gene rule | PMID
(R,R)-tartrate hydro-lyase (oxaloacetate-forming) | Tartrate → H2O + Oxaloacetate | cytosol | 4.2.1.32 | bin2_SPAdes_re-assembly_contigs.fa_assembly.RAST.CDS.2102 and bin2_SPAdes_re-assembly_contigs.fa_assembly.RAST.CDS.2103 | -
aldehyde dehydrogenase (glyoxylate, NAD) | H2O + NAD + Glyoxalate ⇌ NADH + 2 H+ + Oxalate | cytosol | - | bin2_SPAdes_re-assembly_contigs.fa_assembly.RAST.CDS.1137 and bin2_SPAdes_re-assembly_contigs.fa_assembly.RAST.CDS.1137_mRNA | -
hydrogen-peroxide:hydrogen-peroxide oxidoreductase | 2 H2O + O2 → 2 H2O2 | cytosol | 1.11.1.6, 1.11.1.21 | (bin2_SPAdes_re-assembly_contigs.fa_assembly.RAST.CDS.2467 and bin2_SPAdes_re-assembly_contigs.fa_assembly.RAST.CDS.2467_mRNA) or (bin2_SPAdes_re-assembly_contigs.fa_assembly.RAST.CDS.2724 and bin2_SPAdes_re-assembly_contigs.fa_assembly.RAST.CDS.2724_mRNA) | -
2-Phosphoglycolate phosphohydrolase | H2O + 2-Phosphoglycolate → Phosphate + Glycolate | cytosol | 3.1.3.18 | bin2_SPAdes_re-assembly_contigs.fa_assembly.RAST.CDS.2988 and bin2_SPAdes_re-assembly_contigs.fa_assembly.RAST.CDS.2988_mRNA | -